Reactions with no subsystem in Komagataella phaffii GS115 (part 123 of 128)
Subsystem of pcSecPichia (edkerk/pcSecYeastSpecies), a genome-scale metabolic model of Komagataella phaffii GS115. It holds 18061 reactions and 849 genes.

17847. r_PAS_chr1-3_0101_peptide_translation
   986 H2O + 493 ATP + 493 GTP + 5 L-Tyrosyl-tRNA(Tyr) + 18 L-Alanyl-tRNA(Ala) + 13 L-Arginyl-tRNA(Arg) + 13 L-Asparaginyl-tRNA(Asn) + 4 L-Cysteinyl-tRNA(Cys) + 12 L-Glutaminyl-tRNA(Gln) + 20 Glycyl-tRNA(Gly) + 4 L-Histidyl-tRNA(His) + 15 L-Isoleucyl-tRNA(Ile) + 26 L-Leucyl-tRNA(Leu) + 2 L-Lysine-tRNA (Lys) + 4 L-Methionyl-tRNA (Met) + 6 L-Phenylalanyl-tRNA(Phe) + 8 L-Prolyl-tRNA(Pro) + 20 L-Seryl-tRNA(Ser) + 17 L-Threonyl-tRNA(Thr) + L-Tryptophanyl-tRNA(Trp) + 28 L-Valyl-tRNA(Val) + 12 L-Aspartyl-tRNA(Asp) + 18 L-Glutamyl-tRNA(Glu) → 986 H+ + 986 Phosphate + 493 ADP + 493 GDP + 5 tRNA(Tyr) + 18 tRNA(Ala) + 13 tRNA(Arg) + 13 tRNA(Asn) + 4 tRNA(Cys) + 12 tRNA(Gln) + 20 tRNA(Gly) + 4 tRNA(His) + 15 tRNA(Ile) + 26 tRNA(Leu) + 2 tRNA(Lys) + 4 tRNA(Met) + 6 tRNA(Phe) + 8 tRNA(Pro) + 20 tRNA(Ser) + 17 tRNA(Thr) + tRNA(Trp) + 28 tRNA(Val) + 12 tRNA(Asp) + 18 tRNA (Glu) + PAS_chr1-3_0101_peptide  (cytoplasm)

17848. r_PAS_chr1-3_0110_peptide_translation
   1926 H2O + 963 ATP + 963 GTP + 12 L-Tyrosyl-tRNA(Tyr) + 35 L-Alanyl-tRNA(Ala) + 20 L-Arginyl-tRNA(Arg) + 19 L-Asparaginyl-tRNA(Asn) + 7 L-Cysteinyl-tRNA(Cys) + 29 L-Glutaminyl-tRNA(Gln) + 30 Glycyl-tRNA(Gly) + 14 L-Histidyl-tRNA(His) + 25 L-Isoleucyl-tRNA(Ile) + 55 L-Leucyl-tRNA(Leu) + 22 L-Lysine-tRNA (Lys) + 4 L-Methionyl-tRNA (Met) + 15 L-Phenylalanyl-tRNA(Phe) + 19 L-Prolyl-tRNA(Pro) + 50 L-Seryl-tRNA(Ser) + 26 L-Threonyl-tRNA(Thr) + 4 L-Tryptophanyl-tRNA(Trp) + 36 L-Valyl-tRNA(Val) + 29 L-Aspartyl-tRNA(Asp) + 30 L-Glutamyl-tRNA(Glu) → 1926 H+ + 1926 Phosphate + 963 ADP + 963 GDP + 12 tRNA(Tyr) + 35 tRNA(Ala) + 20 tRNA(Arg) + 19 tRNA(Asn) + 7 tRNA(Cys) + 29 tRNA(Gln) + 30 tRNA(Gly) + 14 tRNA(His) + 25 tRNA(Ile) + 55 tRNA(Leu) + 22 tRNA(Lys) + 4 tRNA(Met) + 15 tRNA(Phe) + 19 tRNA(Pro) + 50 tRNA(Ser) + 26 tRNA(Thr) + 4 tRNA(Trp) + 36 tRNA(Val) + 29 tRNA(Asp) + 30 tRNA (Glu) + PAS_chr1-3_0110_peptide  (cytoplasm)

17849. r_PAS_chr1-3_0112_peptide_translation
   862 H2O + 431 ATP + 431 GTP + 14 L-Alanyl-tRNA(Ala) + 15 L-Arginyl-tRNA(Arg) + 8 L-Asparaginyl-tRNA(Asn) + 2 L-Cysteinyl-tRNA(Cys) + 6 L-Glutaminyl-tRNA(Gln) + 14 Glycyl-tRNA(Gly) + 4 L-Histidyl-tRNA(His) + 11 L-Isoleucyl-tRNA(Ile) + 16 L-Leucyl-tRNA(Leu) + 44 L-Lysine-tRNA (Lys) + 5 L-Methionyl-tRNA (Met) + 8 L-Phenylalanyl-tRNA(Phe) + 5 L-Prolyl-tRNA(Pro) + 8 L-Seryl-tRNA(Ser) + 10 L-Threonyl-tRNA(Thr) + 8 L-Valyl-tRNA(Val) + 13 L-Aspartyl-tRNA(Asp) + 24 L-Glutamyl-tRNA(Glu) → 862 H+ + 862 Phosphate + 431 ADP + 431 GDP + 14 tRNA(Ala) + 15 tRNA(Arg) + 8 tRNA(Asn) + 2 tRNA(Cys) + 6 tRNA(Gln) + 14 tRNA(Gly) + 4 tRNA(His) + 11 tRNA(Ile) + 16 tRNA(Leu) + 44 tRNA(Lys) + 5 tRNA(Met) + 8 tRNA(Phe) + 5 tRNA(Pro) + 8 tRNA(Ser) + 10 tRNA(Thr) + 8 tRNA(Val) + 13 tRNA(Asp) + 24 tRNA (Glu) + PAS_chr1-3_0112_peptide  (cytoplasm)

17850. r_PAS_chr1-3_0115_peptide_translation
   978 H2O + 489 ATP + 489 GTP + 7 L-Tyrosyl-tRNA(Tyr) + 27 L-Alanyl-tRNA(Ala) + 21 L-Arginyl-tRNA(Arg) + 4 L-Asparaginyl-tRNA(Asn) + L-Cysteinyl-tRNA(Cys) + 7 L-Glutaminyl-tRNA(Gln) + 17 Glycyl-tRNA(Gly) + 3 L-Histidyl-tRNA(His) + 13 L-Isoleucyl-tRNA(Ile) + 18 L-Leucyl-tRNA(Leu) + 18 L-Lysine-tRNA (Lys) + 6 L-Methionyl-tRNA (Met) + 9 L-Phenylalanyl-tRNA(Phe) + 10 L-Prolyl-tRNA(Pro) + 10 L-Seryl-tRNA(Ser) + 13 L-Threonyl-tRNA(Thr) + 27 L-Valyl-tRNA(Val) + 10 L-Aspartyl-tRNA(Asp) + 23 L-Glutamyl-tRNA(Glu) → 978 H+ + 978 Phosphate + 489 ADP + 489 GDP + 7 tRNA(Tyr) + 27 tRNA(Ala) + 21 tRNA(Arg) + 4 tRNA(Asn) + tRNA(Cys) + 7 tRNA(Gln) + 17 tRNA(Gly) + 3 tRNA(His) + 13 tRNA(Ile) + 18 tRNA(Leu) + 18 tRNA(Lys) + 6 tRNA(Met) + 9 tRNA(Phe) + 10 tRNA(Pro) + 10 tRNA(Ser) + 13 tRNA(Thr) + 27 tRNA(Val) + 10 tRNA(Asp) + 23 tRNA (Glu) + PAS_chr1-3_0115_peptide  (cytoplasm)

17851. r_PAS_chr1-3_0123_peptide_translation
   1162 H2O + 581 ATP + 581 GTP + 6 L-Tyrosyl-tRNA(Tyr) + 11 L-Alanyl-tRNA(Ala) + 24 L-Arginyl-tRNA(Arg) + 10 L-Asparaginyl-tRNA(Asn) + 19 L-Glutaminyl-tRNA(Gln) + 8 Glycyl-tRNA(Gly) + 4 L-Histidyl-tRNA(His) + 11 L-Isoleucyl-tRNA(Ile) + 24 L-Leucyl-tRNA(Leu) + 45 L-Lysine-tRNA (Lys) + 4 L-Methionyl-tRNA (Met) + 13 L-Phenylalanyl-tRNA(Phe) + 8 L-Prolyl-tRNA(Pro) + 31 L-Seryl-tRNA(Ser) + 9 L-Threonyl-tRNA(Thr) + 10 L-Valyl-tRNA(Val) + 25 L-Aspartyl-tRNA(Asp) + 28 L-Glutamyl-tRNA(Glu) → 1162 H+ + 1162 Phosphate + 581 ADP + 581 GDP + 6 tRNA(Tyr) + 11 tRNA(Ala) + 24 tRNA(Arg) + 10 tRNA(Asn) + 19 tRNA(Gln) + 8 tRNA(Gly) + 4 tRNA(His) + 11 tRNA(Ile) + 24 tRNA(Leu) + 45 tRNA(Lys) + 4 tRNA(Met) + 13 tRNA(Phe) + 8 tRNA(Pro) + 31 tRNA(Ser) + 9 tRNA(Thr) + 10 tRNA(Val) + 25 tRNA(Asp) + 28 tRNA (Glu) + PAS_chr1-3_0123_peptide  (cytoplasm)

17852. r_PAS_chr1-3_0151_peptide_translation
   4254 H2O + 2127 ATP + 2127 GTP + 37 L-Tyrosyl-tRNA(Tyr) + 43 L-Alanyl-tRNA(Ala) + 43 L-Arginyl-tRNA(Arg) + 65 L-Asparaginyl-tRNA(Asn) + 18 L-Cysteinyl-tRNA(Cys) + 34 L-Glutaminyl-tRNA(Gln) + 18 Glycyl-tRNA(Gly) + 15 L-Histidyl-tRNA(His) + 85 L-Isoleucyl-tRNA(Ile) + 149 L-Leucyl-tRNA(Leu) + 82 L-Lysine-tRNA (Lys) + 16 L-Methionyl-tRNA (Met) + 72 L-Phenylalanyl-tRNA(Phe) + 29 L-Prolyl-tRNA(Pro) + 107 L-Seryl-tRNA(Ser) + 48 L-Threonyl-tRNA(Thr) + 8 L-Tryptophanyl-tRNA(Trp) + 66 L-Valyl-tRNA(Val) + 62 L-Aspartyl-tRNA(Asp) + 66 L-Glutamyl-tRNA(Glu) → 4254 H+ + 4254 Phosphate + 2127 ADP + 2127 GDP + 37 tRNA(Tyr) + 43 tRNA(Ala) + 43 tRNA(Arg) + 65 tRNA(Asn) + 18 tRNA(Cys) + 34 tRNA(Gln) + 18 tRNA(Gly) + 15 tRNA(His) + 85 tRNA(Ile) + 149 tRNA(Leu) + 82 tRNA(Lys) + 16 tRNA(Met) + 72 tRNA(Phe) + 29 tRNA(Pro) + 107 tRNA(Ser) + 48 tRNA(Thr) + 8 tRNA(Trp) + 66 tRNA(Val) + 62 tRNA(Asp) + 66 tRNA (Glu) + PAS_chr1-3_0151_peptide  (cytoplasm)

17853. r_PAS_chr1-3_0188_peptide_translation
   1806 H2O + 903 ATP + 903 GTP + 8 L-Tyrosyl-tRNA(Tyr) + 30 L-Alanyl-tRNA(Ala) + 21 L-Arginyl-tRNA(Arg) + 24 L-Asparaginyl-tRNA(Asn) + 2 L-Cysteinyl-tRNA(Cys) + 14 L-Glutaminyl-tRNA(Gln) + 25 Glycyl-tRNA(Gly) + 13 L-Histidyl-tRNA(His) + 34 L-Isoleucyl-tRNA(Ile) + 38 L-Leucyl-tRNA(Leu) + 25 L-Lysine-tRNA (Lys) + 6 L-Methionyl-tRNA (Met) + 16 L-Phenylalanyl-tRNA(Phe) + 19 L-Prolyl-tRNA(Pro) + 59 L-Seryl-tRNA(Ser) + 24 L-Threonyl-tRNA(Thr) + 7 L-Tryptophanyl-tRNA(Trp) + 29 L-Valyl-tRNA(Val) + 30 L-Aspartyl-tRNA(Asp) + 27 L-Glutamyl-tRNA(Glu) → 1806 H+ + 1806 Phosphate + 903 ADP + 903 GDP + 8 tRNA(Tyr) + 30 tRNA(Ala) + 21 tRNA(Arg) + 24 tRNA(Asn) + 2 tRNA(Cys) + 14 tRNA(Gln) + 25 tRNA(Gly) + 13 tRNA(His) + 34 tRNA(Ile) + 38 tRNA(Leu) + 25 tRNA(Lys) + 6 tRNA(Met) + 16 tRNA(Phe) + 19 tRNA(Pro) + 59 tRNA(Ser) + 24 tRNA(Thr) + 7 tRNA(Trp) + 29 tRNA(Val) + 30 tRNA(Asp) + 27 tRNA (Glu) + PAS_chr1-3_0188_peptide  (cytoplasm)

17854. r_PAS_chr1-3_0193_peptide_translation
   1314 H2O + 657 ATP + 657 GTP + 12 L-Tyrosyl-tRNA(Tyr) + 22 L-Alanyl-tRNA(Ala) + 15 L-Arginyl-tRNA(Arg) + 16 L-Asparaginyl-tRNA(Asn) + 10 L-Cysteinyl-tRNA(Cys) + 14 L-Glutaminyl-tRNA(Gln) + 15 Glycyl-tRNA(Gly) + 8 L-Histidyl-tRNA(His) + 23 L-Isoleucyl-tRNA(Ile) + 24 L-Leucyl-tRNA(Leu) + 31 L-Lysine-tRNA (Lys) + 7 L-Methionyl-tRNA (Met) + 12 L-Phenylalanyl-tRNA(Phe) + 13 L-Prolyl-tRNA(Pro) + 26 L-Seryl-tRNA(Ser) + 11 L-Threonyl-tRNA(Thr) + 4 L-Tryptophanyl-tRNA(Trp) + 19 L-Valyl-tRNA(Val) + 24 L-Aspartyl-tRNA(Asp) + 22 L-Glutamyl-tRNA(Glu) → 1314 H+ + 1314 Phosphate + 657 ADP + 657 GDP + 12 tRNA(Tyr) + 22 tRNA(Ala) + 15 tRNA(Arg) + 16 tRNA(Asn) + 10 tRNA(Cys) + 14 tRNA(Gln) + 15 tRNA(Gly) + 8 tRNA(His) + 23 tRNA(Ile) + 24 tRNA(Leu) + 31 tRNA(Lys) + 7 tRNA(Met) + 12 tRNA(Phe) + 13 tRNA(Pro) + 26 tRNA(Ser) + 11 tRNA(Thr) + 4 tRNA(Trp) + 19 tRNA(Val) + 24 tRNA(Asp) + 22 tRNA (Glu) + PAS_chr1-3_0193_peptide  (cytoplasm)

17855. r_PAS_chr1-3_0228_peptide_translation
   1146 H2O + 573 ATP + 573 GTP + 22 L-Alanyl-tRNA(Ala) + 24 L-Arginyl-tRNA(Arg) + 13 L-Asparaginyl-tRNA(Asn) + L-Cysteinyl-tRNA(Cys) + 12 L-Glutaminyl-tRNA(Gln) + 18 Glycyl-tRNA(Gly) + 5 L-Histidyl-tRNA(His) + 11 L-Isoleucyl-tRNA(Ile) + 23 L-Leucyl-tRNA(Leu) + 49 L-Lysine-tRNA (Lys) + 5 L-Methionyl-tRNA (Met) + 7 L-Phenylalanyl-tRNA(Phe) + 5 L-Prolyl-tRNA(Pro) + 15 L-Seryl-tRNA(Ser) + 15 L-Threonyl-tRNA(Thr) + 5 L-Tryptophanyl-tRNA(Trp) + 12 L-Valyl-tRNA(Val) + 14 L-Aspartyl-tRNA(Asp) + 30 L-Glutamyl-tRNA(Glu) → 1146 H+ + 1146 Phosphate + 573 ADP + 573 GDP + 22 tRNA(Ala) + 24 tRNA(Arg) + 13 tRNA(Asn) + tRNA(Cys) + 12 tRNA(Gln) + 18 tRNA(Gly) + 5 tRNA(His) + 11 tRNA(Ile) + 23 tRNA(Leu) + 49 tRNA(Lys) + 5 tRNA(Met) + 7 tRNA(Phe) + 5 tRNA(Pro) + 15 tRNA(Ser) + 15 tRNA(Thr) + 5 tRNA(Trp) + 12 tRNA(Val) + 14 tRNA(Asp) + 30 tRNA (Glu) + PAS_chr1-3_0228_peptide  (cytoplasm)

17856. r_PAS_chr1-3_0258_peptide_translation
   1590 H2O + 795 ATP + 795 GTP + 4 L-Tyrosyl-tRNA(Tyr) + 21 L-Alanyl-tRNA(Ala) + 16 L-Arginyl-tRNA(Arg) + 25 L-Asparaginyl-tRNA(Asn) + 5 L-Cysteinyl-tRNA(Cys) + 29 L-Glutaminyl-tRNA(Gln) + 19 Glycyl-tRNA(Gly) + 6 L-Histidyl-tRNA(His) + 30 L-Isoleucyl-tRNA(Ile) + 47 L-Leucyl-tRNA(Leu) + 21 L-Lysine-tRNA (Lys) + 9 L-Methionyl-tRNA (Met) + 14 L-Phenylalanyl-tRNA(Phe) + 29 L-Prolyl-tRNA(Pro) + 27 L-Seryl-tRNA(Ser) + 13 L-Threonyl-tRNA(Thr) + 25 L-Valyl-tRNA(Val) + 26 L-Aspartyl-tRNA(Asp) + 31 L-Glutamyl-tRNA(Glu) → 1590 H+ + 1590 Phosphate + 795 ADP + 795 GDP + 4 tRNA(Tyr) + 21 tRNA(Ala) + 16 tRNA(Arg) + 25 tRNA(Asn) + 5 tRNA(Cys) + 29 tRNA(Gln) + 19 tRNA(Gly) + 6 tRNA(His) + 30 tRNA(Ile) + 47 tRNA(Leu) + 21 tRNA(Lys) + 9 tRNA(Met) + 14 tRNA(Phe) + 29 tRNA(Pro) + 27 tRNA(Ser) + 13 tRNA(Thr) + 25 tRNA(Val) + 26 tRNA(Asp) + 31 tRNA (Glu) + PAS_chr1-3_0258_peptide  (cytoplasm)

17857. r_PAS_chr1-3_0272_peptide_translation
   2462 H2O + 1231 ATP + 1231 GTP + 21 L-Tyrosyl-tRNA(Tyr) + 38 L-Alanyl-tRNA(Ala) + 37 L-Arginyl-tRNA(Arg) + 22 L-Asparaginyl-tRNA(Asn) + 3 L-Cysteinyl-tRNA(Cys) + 26 L-Glutaminyl-tRNA(Gln) + 29 Glycyl-tRNA(Gly) + 10 L-Histidyl-tRNA(His) + 37 L-Isoleucyl-tRNA(Ile) + 75 L-Leucyl-tRNA(Leu) + 51 L-Lysine-tRNA (Lys) + 14 L-Methionyl-tRNA (Met) + 21 L-Phenylalanyl-tRNA(Phe) + 21 L-Prolyl-tRNA(Pro) + 48 L-Seryl-tRNA(Ser) + 32 L-Threonyl-tRNA(Thr) + 6 L-Tryptophanyl-tRNA(Trp) + 40 L-Valyl-tRNA(Val) + 45 L-Aspartyl-tRNA(Asp) + 39 L-Glutamyl-tRNA(Glu) → 2462 H+ + 2462 Phosphate + 1231 ADP + 1231 GDP + 21 tRNA(Tyr) + 38 tRNA(Ala) + 37 tRNA(Arg) + 22 tRNA(Asn) + 3 tRNA(Cys) + 26 tRNA(Gln) + 29 tRNA(Gly) + 10 tRNA(His) + 37 tRNA(Ile) + 75 tRNA(Leu) + 51 tRNA(Lys) + 14 tRNA(Met) + 21 tRNA(Phe) + 21 tRNA(Pro) + 48 tRNA(Ser) + 32 tRNA(Thr) + 6 tRNA(Trp) + 40 tRNA(Val) + 45 tRNA(Asp) + 39 tRNA (Glu) + PAS_chr1-3_0272_peptide  (cytoplasm)

17858. r_PAS_chr1-3_0300_peptide_translation
   554 H2O + 277 ATP + 277 GTP + 2 L-Tyrosyl-tRNA(Tyr) + 14 L-Alanyl-tRNA(Ala) + 9 L-Arginyl-tRNA(Arg) + 8 L-Asparaginyl-tRNA(Asn) + 2 L-Cysteinyl-tRNA(Cys) + L-Glutaminyl-tRNA(Gln) + 17 Glycyl-tRNA(Gly) + 8 L-Isoleucyl-tRNA(Ile) + 9 L-Leucyl-tRNA(Leu) + 12 L-Lysine-tRNA (Lys) + 7 L-Methionyl-tRNA (Met) + 3 L-Phenylalanyl-tRNA(Phe) + 7 L-Prolyl-tRNA(Pro) + 10 L-Seryl-tRNA(Ser) + 3 L-Threonyl-tRNA(Thr) + 2 L-Tryptophanyl-tRNA(Trp) + 15 L-Valyl-tRNA(Val) + 5 L-Aspartyl-tRNA(Asp) + 4 L-Glutamyl-tRNA(Glu) → 554 H+ + 554 Phosphate + 277 ADP + 277 GDP + 2 tRNA(Tyr) + 14 tRNA(Ala) + 9 tRNA(Arg) + 8 tRNA(Asn) + 2 tRNA(Cys) + tRNA(Gln) + 17 tRNA(Gly) + 8 tRNA(Ile) + 9 tRNA(Leu) + 12 tRNA(Lys) + 7 tRNA(Met) + 3 tRNA(Phe) + 7 tRNA(Pro) + 10 tRNA(Ser) + 3 tRNA(Thr) + 2 tRNA(Trp) + 15 tRNA(Val) + 5 tRNA(Asp) + 4 tRNA (Glu) + PAS_chr1-3_0300_peptide  (cytoplasm)

17859. r_PAS_chr1-4_0063_peptide_translation
   1270 H2O + 635 ATP + 635 GTP + 5 L-Tyrosyl-tRNA(Tyr) + 23 L-Alanyl-tRNA(Ala) + 11 L-Arginyl-tRNA(Arg) + 10 L-Asparaginyl-tRNA(Asn) + 5 L-Cysteinyl-tRNA(Cys) + 5 L-Glutaminyl-tRNA(Gln) + 19 Glycyl-tRNA(Gly) + 9 L-Histidyl-tRNA(His) + 17 L-Isoleucyl-tRNA(Ile) + 31 L-Leucyl-tRNA(Leu) + 23 L-Lysine-tRNA (Lys) + 5 L-Methionyl-tRNA (Met) + 9 L-Phenylalanyl-tRNA(Phe) + 9 L-Prolyl-tRNA(Pro) + 39 L-Seryl-tRNA(Ser) + 22 L-Threonyl-tRNA(Thr) + 11 L-Tryptophanyl-tRNA(Trp) + 27 L-Valyl-tRNA(Val) + 24 L-Aspartyl-tRNA(Asp) + 13 L-Glutamyl-tRNA(Glu) → 1270 H+ + 1270 Phosphate + 635 ADP + 635 GDP + 5 tRNA(Tyr) + 23 tRNA(Ala) + 11 tRNA(Arg) + 10 tRNA(Asn) + 5 tRNA(Cys) + 5 tRNA(Gln) + 19 tRNA(Gly) + 9 tRNA(His) + 17 tRNA(Ile) + 31 tRNA(Leu) + 23 tRNA(Lys) + 5 tRNA(Met) + 9 tRNA(Phe) + 9 tRNA(Pro) + 39 tRNA(Ser) + 22 tRNA(Thr) + 11 tRNA(Trp) + 27 tRNA(Val) + 24 tRNA(Asp) + 13 tRNA (Glu) + PAS_chr1-4_0063_peptide  (cytoplasm)

17860. r_PAS_chr1-4_0117_peptide_translation
   790 H2O + 395 ATP + 395 GTP + 10 L-Tyrosyl-tRNA(Tyr) + 15 L-Alanyl-tRNA(Ala) + 9 L-Arginyl-tRNA(Arg) + 8 L-Asparaginyl-tRNA(Asn) + L-Cysteinyl-tRNA(Cys) + 5 L-Glutaminyl-tRNA(Gln) + 13 Glycyl-tRNA(Gly) + 6 L-Histidyl-tRNA(His) + 9 L-Isoleucyl-tRNA(Ile) + 22 L-Leucyl-tRNA(Leu) + 16 L-Lysine-tRNA (Lys) + 6 L-Methionyl-tRNA (Met) + 5 L-Phenylalanyl-tRNA(Phe) + 5 L-Prolyl-tRNA(Pro) + 12 L-Seryl-tRNA(Ser) + 13 L-Threonyl-tRNA(Thr) + 2 L-Tryptophanyl-tRNA(Trp) + 15 L-Valyl-tRNA(Val) + 18 L-Aspartyl-tRNA(Asp) + 7 L-Glutamyl-tRNA(Glu) → 790 H+ + 790 Phosphate + 395 ADP + 395 GDP + 10 tRNA(Tyr) + 15 tRNA(Ala) + 9 tRNA(Arg) + 8 tRNA(Asn) + tRNA(Cys) + 5 tRNA(Gln) + 13 tRNA(Gly) + 6 tRNA(His) + 9 tRNA(Ile) + 22 tRNA(Leu) + 16 tRNA(Lys) + 6 tRNA(Met) + 5 tRNA(Phe) + 5 tRNA(Pro) + 12 tRNA(Ser) + 13 tRNA(Thr) + 2 tRNA(Trp) + 15 tRNA(Val) + 18 tRNA(Asp) + 7 tRNA (Glu) + PAS_chr1-4_0117_peptide  (cytoplasm)

17861. r_PAS_chr1-4_0211_peptide_translation
   730 H2O + 365 ATP + 365 GTP + 10 L-Tyrosyl-tRNA(Tyr) + 13 L-Alanyl-tRNA(Ala) + 10 L-Arginyl-tRNA(Arg) + 10 L-Asparaginyl-tRNA(Asn) + L-Cysteinyl-tRNA(Cys) + 5 L-Glutaminyl-tRNA(Gln) + 13 Glycyl-tRNA(Gly) + 4 L-Histidyl-tRNA(His) + 9 L-Isoleucyl-tRNA(Ile) + 17 L-Leucyl-tRNA(Leu) + 13 L-Lysine-tRNA (Lys) + 6 L-Methionyl-tRNA (Met) + 9 L-Phenylalanyl-tRNA(Phe) + 7 L-Prolyl-tRNA(Pro) + 9 L-Seryl-tRNA(Ser) + 11 L-Threonyl-tRNA(Thr) + L-Tryptophanyl-tRNA(Trp) + 14 L-Valyl-tRNA(Val) + 7 L-Aspartyl-tRNA(Asp) + 13 L-Glutamyl-tRNA(Glu) → 730 H+ + 730 Phosphate + 365 ADP + 365 GDP + 10 tRNA(Tyr) + 13 tRNA(Ala) + 10 tRNA(Arg) + 10 tRNA(Asn) + tRNA(Cys) + 5 tRNA(Gln) + 13 tRNA(Gly) + 4 tRNA(His) + 9 tRNA(Ile) + 17 tRNA(Leu) + 13 tRNA(Lys) + 6 tRNA(Met) + 9 tRNA(Phe) + 7 tRNA(Pro) + 9 tRNA(Ser) + 11 tRNA(Thr) + tRNA(Trp) + 14 tRNA(Val) + 7 tRNA(Asp) + 13 tRNA (Glu) + PAS_chr1-4_0211_peptide  (cytoplasm)

17862. r_PAS_chr1-4_0235_peptide_translation
   274 H2O + 137 ATP + 137 GTP + 2 L-Alanyl-tRNA(Ala) + 10 L-Arginyl-tRNA(Arg) + 2 L-Asparaginyl-tRNA(Asn) + L-Cysteinyl-tRNA(Cys) + L-Glutaminyl-tRNA(Gln) + 5 Glycyl-tRNA(Gly) + 3 L-Isoleucyl-tRNA(Ile) + 6 L-Leucyl-tRNA(Leu) + 4 L-Lysine-tRNA (Lys) + 3 L-Methionyl-tRNA (Met) + L-Phenylalanyl-tRNA(Phe) + 2 L-Prolyl-tRNA(Pro) + 4 L-Seryl-tRNA(Ser) + 6 L-Threonyl-tRNA(Thr) + 9 L-Valyl-tRNA(Val) + 4 L-Aspartyl-tRNA(Asp) + 5 L-Glutamyl-tRNA(Glu) → 274 H+ + 274 Phosphate + 137 ADP + 137 GDP + 2 tRNA(Ala) + 10 tRNA(Arg) + 2 tRNA(Asn) + tRNA(Cys) + tRNA(Gln) + 5 tRNA(Gly) + 3 tRNA(Ile) + 6 tRNA(Leu) + 4 tRNA(Lys) + 3 tRNA(Met) + tRNA(Phe) + 2 tRNA(Pro) + 4 tRNA(Ser) + 6 tRNA(Thr) + 9 tRNA(Val) + 4 tRNA(Asp) + 5 tRNA (Glu) + PAS_chr1-4_0235_peptide  (cytoplasm)

17863. r_PAS_chr1-4_0239_peptide_translation
   502 H2O + 251 ATP + 251 GTP + L-Tyrosyl-tRNA(Tyr) + 6 L-Alanyl-tRNA(Ala) + 10 L-Arginyl-tRNA(Arg) + 5 L-Asparaginyl-tRNA(Asn) + 4 L-Cysteinyl-tRNA(Cys) + 7 L-Glutaminyl-tRNA(Gln) + 9 Glycyl-tRNA(Gly) + 3 L-Histidyl-tRNA(His) + 10 L-Isoleucyl-tRNA(Ile) + 6 L-Leucyl-tRNA(Leu) + 15 L-Lysine-tRNA (Lys) + 2 L-Methionyl-tRNA (Met) + 7 L-Phenylalanyl-tRNA(Phe) + 5 L-Prolyl-tRNA(Pro) + 8 L-Seryl-tRNA(Ser) + 8 L-Threonyl-tRNA(Thr) + 8 L-Valyl-tRNA(Val) + 3 L-Aspartyl-tRNA(Asp) + 8 L-Glutamyl-tRNA(Glu) → 502 H+ + 502 Phosphate + 251 ADP + 251 GDP + tRNA(Tyr) + 6 tRNA(Ala) + 10 tRNA(Arg) + 5 tRNA(Asn) + 4 tRNA(Cys) + 7 tRNA(Gln) + 9 tRNA(Gly) + 3 tRNA(His) + 10 tRNA(Ile) + 6 tRNA(Leu) + 15 tRNA(Lys) + 2 tRNA(Met) + 7 tRNA(Phe) + 5 tRNA(Pro) + 8 tRNA(Ser) + 8 tRNA(Thr) + 8 tRNA(Val) + 3 tRNA(Asp) + 8 tRNA (Glu) + PAS_chr1-4_0239_peptide  (cytoplasm)

17864. r_PAS_chr1-4_0262_peptide_translation
   1342 H2O + 671 ATP + 671 GTP + 19 L-Tyrosyl-tRNA(Tyr) + 19 L-Alanyl-tRNA(Ala) + 20 L-Arginyl-tRNA(Arg) + 20 L-Asparaginyl-tRNA(Asn) + 2 L-Cysteinyl-tRNA(Cys) + 14 L-Glutaminyl-tRNA(Gln) + 17 Glycyl-tRNA(Gly) + 11 L-Histidyl-tRNA(His) + 24 L-Isoleucyl-tRNA(Ile) + 35 L-Leucyl-tRNA(Leu) + 25 L-Lysine-tRNA (Lys) + 9 L-Methionyl-tRNA (Met) + 11 L-Phenylalanyl-tRNA(Phe) + 13 L-Prolyl-tRNA(Pro) + 19 L-Seryl-tRNA(Ser) + 6 L-Threonyl-tRNA(Thr) + 5 L-Tryptophanyl-tRNA(Trp) + 23 L-Valyl-tRNA(Val) + 24 L-Aspartyl-tRNA(Asp) + 19 L-Glutamyl-tRNA(Glu) → 1342 H+ + 1342 Phosphate + 671 ADP + 671 GDP + 19 tRNA(Tyr) + 19 tRNA(Ala) + 20 tRNA(Arg) + 20 tRNA(Asn) + 2 tRNA(Cys) + 14 tRNA(Gln) + 17 tRNA(Gly) + 11 tRNA(His) + 24 tRNA(Ile) + 35 tRNA(Leu) + 25 tRNA(Lys) + 9 tRNA(Met) + 11 tRNA(Phe) + 13 tRNA(Pro) + 19 tRNA(Ser) + 6 tRNA(Thr) + 5 tRNA(Trp) + 23 tRNA(Val) + 24 tRNA(Asp) + 19 tRNA (Glu) + PAS_chr1-4_0262_peptide  (cytoplasm)

17865. r_PAS_chr1-4_0275_peptide_translation
   434 H2O + 217 ATP + 217 GTP + 5 L-Tyrosyl-tRNA(Tyr) + 5 L-Alanyl-tRNA(Ala) + 8 L-Arginyl-tRNA(Arg) + 6 L-Asparaginyl-tRNA(Asn) + 2 L-Glutaminyl-tRNA(Gln) + 10 Glycyl-tRNA(Gly) + 3 L-Histidyl-tRNA(His) + 8 L-Isoleucyl-tRNA(Ile) + 4 L-Leucyl-tRNA(Leu) + 11 L-Lysine-tRNA (Lys) + 4 L-Methionyl-tRNA (Met) + 4 L-Phenylalanyl-tRNA(Phe) + 3 L-Prolyl-tRNA(Pro) + 9 L-Seryl-tRNA(Ser) + 6 L-Threonyl-tRNA(Thr) + L-Tryptophanyl-tRNA(Trp) + 12 L-Valyl-tRNA(Val) + L-Aspartyl-tRNA(Asp) + 6 L-Glutamyl-tRNA(Glu) → 434 H+ + 434 Phosphate + 217 ADP + 217 GDP + 5 tRNA(Tyr) + 5 tRNA(Ala) + 8 tRNA(Arg) + 6 tRNA(Asn) + 2 tRNA(Gln) + 10 tRNA(Gly) + 3 tRNA(His) + 8 tRNA(Ile) + 4 tRNA(Leu) + 11 tRNA(Lys) + 4 tRNA(Met) + 4 tRNA(Phe) + 3 tRNA(Pro) + 9 tRNA(Ser) + 6 tRNA(Thr) + tRNA(Trp) + 12 tRNA(Val) + tRNA(Asp) + 6 tRNA (Glu) + PAS_chr1-4_0275_peptide  (cytoplasm)

17866. r_PAS_chr1-4_0276_peptide_translation
   2058 H2O + 1029 ATP + 1029 GTP + 10 L-Tyrosyl-tRNA(Tyr) + 27 L-Alanyl-tRNA(Ala) + 25 L-Arginyl-tRNA(Arg) + 14 L-Asparaginyl-tRNA(Asn) + 9 L-Cysteinyl-tRNA(Cys) + 11 L-Glutaminyl-tRNA(Gln) + 41 Glycyl-tRNA(Gly) + 17 L-Histidyl-tRNA(His) + 27 L-Isoleucyl-tRNA(Ile) + 36 L-Leucyl-tRNA(Leu) + 38 L-Lysine-tRNA (Lys) + 12 L-Methionyl-tRNA (Met) + 13 L-Phenylalanyl-tRNA(Phe) + 26 L-Prolyl-tRNA(Pro) + 56 L-Seryl-tRNA(Ser) + 38 L-Threonyl-tRNA(Thr) + 16 L-Tryptophanyl-tRNA(Trp) + 46 L-Valyl-tRNA(Val) + 38 L-Aspartyl-tRNA(Asp) + 14 L-Glutamyl-tRNA(Glu) → 2058 H+ + 2058 Phosphate + 1029 ADP + 1029 GDP + 10 tRNA(Tyr) + 27 tRNA(Ala) + 25 tRNA(Arg) + 14 tRNA(Asn) + 9 tRNA(Cys) + 11 tRNA(Gln) + 41 tRNA(Gly) + 17 tRNA(His) + 27 tRNA(Ile) + 36 tRNA(Leu) + 38 tRNA(Lys) + 12 tRNA(Met) + 13 tRNA(Phe) + 26 tRNA(Pro) + 56 tRNA(Ser) + 38 tRNA(Thr) + 16 tRNA(Trp) + 46 tRNA(Val) + 38 tRNA(Asp) + 14 tRNA (Glu) + PAS_chr1-4_0276_peptide  (cytoplasm)

17867. r_PAS_chr1-4_0277_peptide_translation
   1530 H2O + 765 ATP + 765 GTP + 18 L-Tyrosyl-tRNA(Tyr) + 16 L-Alanyl-tRNA(Ala) + 20 L-Arginyl-tRNA(Arg) + 20 L-Asparaginyl-tRNA(Asn) + 6 L-Cysteinyl-tRNA(Cys) + 15 L-Glutaminyl-tRNA(Gln) + 16 Glycyl-tRNA(Gly) + 3 L-Histidyl-tRNA(His) + 28 L-Isoleucyl-tRNA(Ile) + 36 L-Leucyl-tRNA(Leu) + 39 L-Lysine-tRNA (Lys) + 8 L-Methionyl-tRNA (Met) + 16 L-Phenylalanyl-tRNA(Phe) + 16 L-Prolyl-tRNA(Pro) + 27 L-Seryl-tRNA(Ser) + 16 L-Threonyl-tRNA(Thr) + 7 L-Tryptophanyl-tRNA(Trp) + 19 L-Valyl-tRNA(Val) + 28 L-Aspartyl-tRNA(Asp) + 28 L-Glutamyl-tRNA(Glu) → 1530 H+ + 1530 Phosphate + 765 ADP + 765 GDP + 18 tRNA(Tyr) + 16 tRNA(Ala) + 20 tRNA(Arg) + 20 tRNA(Asn) + 6 tRNA(Cys) + 15 tRNA(Gln) + 16 tRNA(Gly) + 3 tRNA(His) + 28 tRNA(Ile) + 36 tRNA(Leu) + 39 tRNA(Lys) + 8 tRNA(Met) + 16 tRNA(Phe) + 16 tRNA(Pro) + 27 tRNA(Ser) + 16 tRNA(Thr) + 7 tRNA(Trp) + 19 tRNA(Val) + 28 tRNA(Asp) + 28 tRNA (Glu) + PAS_chr1-4_0277_peptide  (cytoplasm)

17868. r_PAS_chr1-4_0285_peptide_translation
   6470 H2O + 3235 ATP + 3235 GTP + 69 L-Tyrosyl-tRNA(Tyr) + 50 L-Alanyl-tRNA(Ala) + 47 L-Arginyl-tRNA(Arg) + 89 L-Asparaginyl-tRNA(Asn) + 10 L-Cysteinyl-tRNA(Cys) + 53 L-Glutaminyl-tRNA(Gln) + 45 Glycyl-tRNA(Gly) + 34 L-Histidyl-tRNA(His) + 115 L-Isoleucyl-tRNA(Ile) + 242 L-Leucyl-tRNA(Leu) + 119 L-Lysine-tRNA (Lys) + 20 L-Methionyl-tRNA (Met) + 101 L-Phenylalanyl-tRNA(Phe) + 60 L-Prolyl-tRNA(Pro) + 153 L-Seryl-tRNA(Ser) + 99 L-Threonyl-tRNA(Thr) + 23 L-Tryptophanyl-tRNA(Trp) + 92 L-Valyl-tRNA(Val) + 88 L-Aspartyl-tRNA(Asp) + 108 L-Glutamyl-tRNA(Glu) → 6470 H+ + 6470 Phosphate + 3235 ADP + 3235 GDP + 69 tRNA(Tyr) + 50 tRNA(Ala) + 47 tRNA(Arg) + 89 tRNA(Asn) + 10 tRNA(Cys) + 53 tRNA(Gln) + 45 tRNA(Gly) + 34 tRNA(His) + 115 tRNA(Ile) + 242 tRNA(Leu) + 119 tRNA(Lys) + 20 tRNA(Met) + 101 tRNA(Phe) + 60 tRNA(Pro) + 153 tRNA(Ser) + 99 tRNA(Thr) + 23 tRNA(Trp) + 92 tRNA(Val) + 88 tRNA(Asp) + 108 tRNA (Glu) + PAS_chr1-4_0285_peptide  (cytoplasm)

17869. r_PAS_chr1-4_0311_peptide_translation
   2858 H2O + 1429 ATP + 1429 GTP + 13 L-Tyrosyl-tRNA(Tyr) + 56 L-Alanyl-tRNA(Ala) + 37 L-Arginyl-tRNA(Arg) + 29 L-Asparaginyl-tRNA(Asn) + 4 L-Cysteinyl-tRNA(Cys) + 42 L-Glutaminyl-tRNA(Gln) + 36 Glycyl-tRNA(Gly) + 17 L-Histidyl-tRNA(His) + 38 L-Isoleucyl-tRNA(Ile) + 79 L-Leucyl-tRNA(Leu) + 75 L-Lysine-tRNA (Lys) + 14 L-Methionyl-tRNA (Met) + 21 L-Phenylalanyl-tRNA(Phe) + 16 L-Prolyl-tRNA(Pro) + 49 L-Seryl-tRNA(Ser) + 37 L-Threonyl-tRNA(Thr) + 6 L-Tryptophanyl-tRNA(Trp) + 34 L-Valyl-tRNA(Val) + 55 L-Aspartyl-tRNA(Asp) + 56 L-Glutamyl-tRNA(Glu) → 2858 H+ + 2858 Phosphate + 1429 ADP + 1429 GDP + 13 tRNA(Tyr) + 56 tRNA(Ala) + 37 tRNA(Arg) + 29 tRNA(Asn) + 4 tRNA(Cys) + 42 tRNA(Gln) + 36 tRNA(Gly) + 17 tRNA(His) + 38 tRNA(Ile) + 79 tRNA(Leu) + 75 tRNA(Lys) + 14 tRNA(Met) + 21 tRNA(Phe) + 16 tRNA(Pro) + 49 tRNA(Ser) + 37 tRNA(Thr) + 6 tRNA(Trp) + 34 tRNA(Val) + 55 tRNA(Asp) + 56 tRNA (Glu) + PAS_chr1-4_0311_peptide  (cytoplasm)

17870. r_PAS_chr1-4_0319_peptide_translation
   4822 H2O + 2411 ATP + 2411 GTP + 23 L-Tyrosyl-tRNA(Tyr) + 95 L-Alanyl-tRNA(Ala) + 50 L-Arginyl-tRNA(Arg) + 66 L-Asparaginyl-tRNA(Asn) + 13 L-Cysteinyl-tRNA(Cys) + 49 L-Glutaminyl-tRNA(Gln) + 38 Glycyl-tRNA(Gly) + 16 L-Histidyl-tRNA(His) + 92 L-Isoleucyl-tRNA(Ile) + 139 L-Leucyl-tRNA(Leu) + 95 L-Lysine-tRNA (Lys) + 23 L-Methionyl-tRNA (Met) + 53 L-Phenylalanyl-tRNA(Phe) + 54 L-Prolyl-tRNA(Pro) + 116 L-Seryl-tRNA(Ser) + 57 L-Threonyl-tRNA(Thr) + 7 L-Tryptophanyl-tRNA(Trp) + 61 L-Valyl-tRNA(Val) + 77 L-Aspartyl-tRNA(Asp) + 81 L-Glutamyl-tRNA(Glu) → 4822 H+ + 4822 Phosphate + 2411 ADP + 2411 GDP + 23 tRNA(Tyr) + 95 tRNA(Ala) + 50 tRNA(Arg) + 66 tRNA(Asn) + 13 tRNA(Cys) + 49 tRNA(Gln) + 38 tRNA(Gly) + 16 tRNA(His) + 92 tRNA(Ile) + 139 tRNA(Leu) + 95 tRNA(Lys) + 23 tRNA(Met) + 53 tRNA(Phe) + 54 tRNA(Pro) + 116 tRNA(Ser) + 57 tRNA(Thr) + 7 tRNA(Trp) + 61 tRNA(Val) + 77 tRNA(Asp) + 81 tRNA (Glu) + PAS_chr1-4_0319_peptide  (cytoplasm)

17871. r_PAS_chr1-4_0352_peptide_translation
   750 H2O + 375 ATP + 375 GTP + 3 L-Tyrosyl-tRNA(Tyr) + 21 L-Alanyl-tRNA(Ala) + 17 L-Arginyl-tRNA(Arg) + 6 L-Asparaginyl-tRNA(Asn) + L-Cysteinyl-tRNA(Cys) + 7 L-Glutaminyl-tRNA(Gln) + 12 Glycyl-tRNA(Gly) + 5 L-Histidyl-tRNA(His) + 8 L-Isoleucyl-tRNA(Ile) + 18 L-Leucyl-tRNA(Leu) + 21 L-Lysine-tRNA (Lys) + 2 L-Methionyl-tRNA (Met) + 7 L-Phenylalanyl-tRNA(Phe) + 7 L-Prolyl-tRNA(Pro) + 11 L-Seryl-tRNA(Ser) + 14 L-Threonyl-tRNA(Thr) + 13 L-Valyl-tRNA(Val) + 4 L-Aspartyl-tRNA(Asp) + 10 L-Glutamyl-tRNA(Glu) → 750 H+ + 750 Phosphate + 375 ADP + 375 GDP + 3 tRNA(Tyr) + 21 tRNA(Ala) + 17 tRNA(Arg) + 6 tRNA(Asn) + tRNA(Cys) + 7 tRNA(Gln) + 12 tRNA(Gly) + 5 tRNA(His) + 8 tRNA(Ile) + 18 tRNA(Leu) + 21 tRNA(Lys) + 2 tRNA(Met) + 7 tRNA(Phe) + 7 tRNA(Pro) + 11 tRNA(Ser) + 14 tRNA(Thr) + 13 tRNA(Val) + 4 tRNA(Asp) + 10 tRNA (Glu) + PAS_chr1-4_0352_peptide  (cytoplasm)

17872. r_PAS_chr1-4_0353_peptide_translation
   606 H2O + 303 ATP + 303 GTP + 5 L-Tyrosyl-tRNA(Tyr) + 14 L-Alanyl-tRNA(Ala) + 13 L-Arginyl-tRNA(Arg) + 8 L-Asparaginyl-tRNA(Asn) + L-Cysteinyl-tRNA(Cys) + 10 L-Glutaminyl-tRNA(Gln) + 13 Glycyl-tRNA(Gly) + 3 L-Histidyl-tRNA(His) + 6 L-Isoleucyl-tRNA(Ile) + 13 L-Leucyl-tRNA(Leu) + 9 L-Lysine-tRNA (Lys) + 2 L-Methionyl-tRNA (Met) + 5 L-Phenylalanyl-tRNA(Phe) + 6 L-Prolyl-tRNA(Pro) + 9 L-Seryl-tRNA(Ser) + 6 L-Threonyl-tRNA(Thr) + L-Tryptophanyl-tRNA(Trp) + 9 L-Valyl-tRNA(Val) + 10 L-Aspartyl-tRNA(Asp) + 8 L-Glutamyl-tRNA(Glu) → 606 H+ + 606 Phosphate + 303 ADP + 303 GDP + 5 tRNA(Tyr) + 14 tRNA(Ala) + 13 tRNA(Arg) + 8 tRNA(Asn) + tRNA(Cys) + 10 tRNA(Gln) + 13 tRNA(Gly) + 3 tRNA(His) + 6 tRNA(Ile) + 13 tRNA(Leu) + 9 tRNA(Lys) + 2 tRNA(Met) + 5 tRNA(Phe) + 6 tRNA(Pro) + 9 tRNA(Ser) + 6 tRNA(Thr) + tRNA(Trp) + 9 tRNA(Val) + 10 tRNA(Asp) + 8 tRNA (Glu) + PAS_chr1-4_0353_peptide  (cytoplasm)

17873. r_PAS_chr1-4_0356_peptide_translation
   4018 H2O + 2009 ATP + 2009 GTP + 24 L-Tyrosyl-tRNA(Tyr) + 84 L-Alanyl-tRNA(Ala) + 76 L-Arginyl-tRNA(Arg) + 49 L-Asparaginyl-tRNA(Asn) + L-Cysteinyl-tRNA(Cys) + 42 L-Glutaminyl-tRNA(Gln) + 93 Glycyl-tRNA(Gly) + 20 L-Histidyl-tRNA(His) + 40 L-Isoleucyl-tRNA(Ile) + 91 L-Leucyl-tRNA(Leu) + 76 L-Lysine-tRNA (Lys) + 22 L-Methionyl-tRNA (Met) + 42 L-Phenylalanyl-tRNA(Phe) + 33 L-Prolyl-tRNA(Pro) + 78 L-Seryl-tRNA(Ser) + 35 L-Threonyl-tRNA(Thr) + 4 L-Tryptophanyl-tRNA(Trp) + 55 L-Valyl-tRNA(Val) + 66 L-Aspartyl-tRNA(Asp) + 73 L-Glutamyl-tRNA(Glu) → 4018 H+ + 4018 Phosphate + 2009 ADP + 2009 GDP + 24 tRNA(Tyr) + 84 tRNA(Ala) + 76 tRNA(Arg) + 49 tRNA(Asn) + tRNA(Cys) + 42 tRNA(Gln) + 93 tRNA(Gly) + 20 tRNA(His) + 40 tRNA(Ile) + 91 tRNA(Leu) + 76 tRNA(Lys) + 22 tRNA(Met) + 42 tRNA(Phe) + 33 tRNA(Pro) + 78 tRNA(Ser) + 35 tRNA(Thr) + 4 tRNA(Trp) + 55 tRNA(Val) + 66 tRNA(Asp) + 73 tRNA (Glu) + PAS_chr1-4_0356_peptide  (cytoplasm)

17874. r_PAS_chr1-4_0403_peptide_translation
   1990 H2O + 995 ATP + 995 GTP + 15 L-Tyrosyl-tRNA(Tyr) + 43 L-Alanyl-tRNA(Ala) + 18 L-Arginyl-tRNA(Arg) + 21 L-Asparaginyl-tRNA(Asn) + 2 L-Cysteinyl-tRNA(Cys) + 21 L-Glutaminyl-tRNA(Gln) + 29 Glycyl-tRNA(Gly) + 9 L-Histidyl-tRNA(His) + 34 L-Isoleucyl-tRNA(Ile) + 48 L-Leucyl-tRNA(Leu) + 65 L-Lysine-tRNA (Lys) + 7 L-Methionyl-tRNA (Met) + 18 L-Phenylalanyl-tRNA(Phe) + 12 L-Prolyl-tRNA(Pro) + 40 L-Seryl-tRNA(Ser) + 13 L-Threonyl-tRNA(Thr) + 2 L-Tryptophanyl-tRNA(Trp) + 28 L-Valyl-tRNA(Val) + 37 L-Aspartyl-tRNA(Asp) + 35 L-Glutamyl-tRNA(Glu) → 1990 H+ + 1990 Phosphate + 995 ADP + 995 GDP + 15 tRNA(Tyr) + 43 tRNA(Ala) + 18 tRNA(Arg) + 21 tRNA(Asn) + 2 tRNA(Cys) + 21 tRNA(Gln) + 29 tRNA(Gly) + 9 tRNA(His) + 34 tRNA(Ile) + 48 tRNA(Leu) + 65 tRNA(Lys) + 7 tRNA(Met) + 18 tRNA(Phe) + 12 tRNA(Pro) + 40 tRNA(Ser) + 13 tRNA(Thr) + 2 tRNA(Trp) + 28 tRNA(Val) + 37 tRNA(Asp) + 35 tRNA (Glu) + PAS_chr1-4_0403_peptide  (cytoplasm)

17875. r_PAS_chr1-4_0412_peptide_translation
   318 H2O + 159 ATP + 159 GTP + 3 L-Tyrosyl-tRNA(Tyr) + 5 L-Alanyl-tRNA(Ala) + 5 L-Arginyl-tRNA(Arg) + 2 L-Asparaginyl-tRNA(Asn) + 5 L-Glutaminyl-tRNA(Gln) + 2 Glycyl-tRNA(Gly) + 3 L-Isoleucyl-tRNA(Ile) + 7 L-Leucyl-tRNA(Leu) + 14 L-Lysine-tRNA (Lys) + 2 L-Methionyl-tRNA (Met) + 3 L-Phenylalanyl-tRNA(Phe) + 3 L-Prolyl-tRNA(Pro) + 4 L-Seryl-tRNA(Ser) + 7 L-Threonyl-tRNA(Thr) + 7 L-Valyl-tRNA(Val) + 4 L-Aspartyl-tRNA(Asp) + 3 L-Glutamyl-tRNA(Glu) → 318 H+ + 318 Phosphate + 159 ADP + 159 GDP + 3 tRNA(Tyr) + 5 tRNA(Ala) + 5 tRNA(Arg) + 2 tRNA(Asn) + 5 tRNA(Gln) + 2 tRNA(Gly) + 3 tRNA(Ile) + 7 tRNA(Leu) + 14 tRNA(Lys) + 2 tRNA(Met) + 3 tRNA(Phe) + 3 tRNA(Pro) + 4 tRNA(Ser) + 7 tRNA(Thr) + 7 tRNA(Val) + 4 tRNA(Asp) + 3 tRNA (Glu) + PAS_chr1-4_0412_peptide  (cytoplasm)

17876. r_PAS_chr1-4_0422_peptide_translation
   778 H2O + 389 ATP + 389 GTP + 7 L-Tyrosyl-tRNA(Tyr) + 14 L-Alanyl-tRNA(Ala) + 21 L-Arginyl-tRNA(Arg) + 3 L-Asparaginyl-tRNA(Asn) + 8 L-Glutaminyl-tRNA(Gln) + 13 Glycyl-tRNA(Gly) + 4 L-Histidyl-tRNA(His) + 11 L-Isoleucyl-tRNA(Ile) + 19 L-Leucyl-tRNA(Leu) + 19 L-Lysine-tRNA (Lys) + 3 L-Methionyl-tRNA (Met) + 7 L-Phenylalanyl-tRNA(Phe) + 7 L-Prolyl-tRNA(Pro) + 13 L-Seryl-tRNA(Ser) + 8 L-Threonyl-tRNA(Thr) + 10 L-Valyl-tRNA(Val) + 9 L-Aspartyl-tRNA(Asp) + 18 L-Glutamyl-tRNA(Glu) → 778 H+ + 778 Phosphate + 389 ADP + 389 GDP + 7 tRNA(Tyr) + 14 tRNA(Ala) + 21 tRNA(Arg) + 3 tRNA(Asn) + 8 tRNA(Gln) + 13 tRNA(Gly) + 4 tRNA(His) + 11 tRNA(Ile) + 19 tRNA(Leu) + 19 tRNA(Lys) + 3 tRNA(Met) + 7 tRNA(Phe) + 7 tRNA(Pro) + 13 tRNA(Ser) + 8 tRNA(Thr) + 10 tRNA(Val) + 9 tRNA(Asp) + 18 tRNA (Glu) + PAS_chr1-4_0422_peptide  (cytoplasm)

17877. r_PAS_chr1-4_0461_peptide_translation
   1590 H2O + 795 ATP + 795 GTP + 12 L-Tyrosyl-tRNA(Tyr) + 20 L-Alanyl-tRNA(Ala) + 20 L-Arginyl-tRNA(Arg) + 19 L-Asparaginyl-tRNA(Asn) + 5 L-Cysteinyl-tRNA(Cys) + 18 L-Glutaminyl-tRNA(Gln) + 25 Glycyl-tRNA(Gly) + 7 L-Histidyl-tRNA(His) + 29 L-Isoleucyl-tRNA(Ile) + 31 L-Leucyl-tRNA(Leu) + 33 L-Lysine-tRNA (Lys) + 16 L-Methionyl-tRNA (Met) + 15 L-Phenylalanyl-tRNA(Phe) + 9 L-Prolyl-tRNA(Pro) + 19 L-Seryl-tRNA(Ser) + 27 L-Threonyl-tRNA(Thr) + 3 L-Tryptophanyl-tRNA(Trp) + 36 L-Valyl-tRNA(Val) + 26 L-Aspartyl-tRNA(Asp) + 27 L-Glutamyl-tRNA(Glu) → 1590 H+ + 1590 Phosphate + 795 ADP + 795 GDP + 12 tRNA(Tyr) + 20 tRNA(Ala) + 20 tRNA(Arg) + 19 tRNA(Asn) + 5 tRNA(Cys) + 18 tRNA(Gln) + 25 tRNA(Gly) + 7 tRNA(His) + 29 tRNA(Ile) + 31 tRNA(Leu) + 33 tRNA(Lys) + 16 tRNA(Met) + 15 tRNA(Phe) + 9 tRNA(Pro) + 19 tRNA(Ser) + 27 tRNA(Thr) + 3 tRNA(Trp) + 36 tRNA(Val) + 26 tRNA(Asp) + 27 tRNA (Glu) + PAS_chr1-4_0461_peptide  (cytoplasm)

17878. r_PAS_chr1-4_0471_peptide_translation
   1058 H2O + 529 ATP + 529 GTP + 7 L-Tyrosyl-tRNA(Tyr) + 33 L-Alanyl-tRNA(Ala) + 13 L-Arginyl-tRNA(Arg) + 15 L-Asparaginyl-tRNA(Asn) + 2 L-Cysteinyl-tRNA(Cys) + 6 L-Glutaminyl-tRNA(Gln) + 11 Glycyl-tRNA(Gly) + 4 L-Histidyl-tRNA(His) + 18 L-Isoleucyl-tRNA(Ile) + 17 L-Leucyl-tRNA(Leu) + 10 L-Lysine-tRNA (Lys) + 4 L-Methionyl-tRNA (Met) + 10 L-Phenylalanyl-tRNA(Phe) + 17 L-Prolyl-tRNA(Pro) + 16 L-Seryl-tRNA(Ser) + 13 L-Threonyl-tRNA(Thr) + 6 L-Tryptophanyl-tRNA(Trp) + 19 L-Valyl-tRNA(Val) + 14 L-Aspartyl-tRNA(Asp) + 29 L-Glutamyl-tRNA(Glu) → 1058 H+ + 1058 Phosphate + 529 ADP + 529 GDP + 7 tRNA(Tyr) + 33 tRNA(Ala) + 13 tRNA(Arg) + 15 tRNA(Asn) + 2 tRNA(Cys) + 6 tRNA(Gln) + 11 tRNA(Gly) + 4 tRNA(His) + 18 tRNA(Ile) + 17 tRNA(Leu) + 10 tRNA(Lys) + 4 tRNA(Met) + 10 tRNA(Phe) + 17 tRNA(Pro) + 16 tRNA(Ser) + 13 tRNA(Thr) + 6 tRNA(Trp) + 19 tRNA(Val) + 14 tRNA(Asp) + 29 tRNA (Glu) + PAS_chr1-4_0471_peptide  (cytoplasm)

17879. r_PAS_chr1-4_0490_peptide_translation
   478 H2O + 239 ATP + 239 GTP + 2 L-Tyrosyl-tRNA(Tyr) + 18 L-Alanyl-tRNA(Ala) + 2 L-Arginyl-tRNA(Arg) + 3 L-Asparaginyl-tRNA(Asn) + 2 L-Glutaminyl-tRNA(Gln) + 12 Glycyl-tRNA(Gly) + 5 L-Isoleucyl-tRNA(Ile) + 13 L-Leucyl-tRNA(Leu) + 6 L-Lysine-tRNA (Lys) + 3 L-Methionyl-tRNA (Met) + 2 L-Phenylalanyl-tRNA(Phe) + 3 L-Prolyl-tRNA(Pro) + 11 L-Seryl-tRNA(Ser) + 2 L-Threonyl-tRNA(Thr) + 6 L-Valyl-tRNA(Val) + 10 L-Aspartyl-tRNA(Asp) + 19 L-Glutamyl-tRNA(Glu) → 478 H+ + 478 Phosphate + 239 ADP + 239 GDP + 2 tRNA(Tyr) + 18 tRNA(Ala) + 2 tRNA(Arg) + 3 tRNA(Asn) + 2 tRNA(Gln) + 12 tRNA(Gly) + 5 tRNA(Ile) + 13 tRNA(Leu) + 6 tRNA(Lys) + 3 tRNA(Met) + 2 tRNA(Phe) + 3 tRNA(Pro) + 11 tRNA(Ser) + 2 tRNA(Thr) + 6 tRNA(Val) + 10 tRNA(Asp) + 19 tRNA (Glu) + PAS_chr1-4_0490_peptide  (cytoplasm)

17880. r_PAS_chr1-4_0491_peptide_translation
   586 H2O + 293 ATP + 293 GTP + 5 L-Tyrosyl-tRNA(Tyr) + 9 L-Alanyl-tRNA(Ala) + 13 L-Arginyl-tRNA(Arg) + 7 L-Asparaginyl-tRNA(Asn) + L-Cysteinyl-tRNA(Cys) + 12 Glycyl-tRNA(Gly) + 3 L-Histidyl-tRNA(His) + 6 L-Isoleucyl-tRNA(Ile) + 15 L-Leucyl-tRNA(Leu) + 15 L-Lysine-tRNA (Lys) + 6 L-Methionyl-tRNA (Met) + 6 L-Phenylalanyl-tRNA(Phe) + 7 L-Prolyl-tRNA(Pro) + 8 L-Seryl-tRNA(Ser) + 6 L-Threonyl-tRNA(Thr) + 14 L-Valyl-tRNA(Val) + 2 L-Aspartyl-tRNA(Asp) + 11 L-Glutamyl-tRNA(Glu) → 586 H+ + 586 Phosphate + 293 ADP + 293 GDP + 5 tRNA(Tyr) + 9 tRNA(Ala) + 13 tRNA(Arg) + 7 tRNA(Asn) + tRNA(Cys) + 12 tRNA(Gly) + 3 tRNA(His) + 6 tRNA(Ile) + 15 tRNA(Leu) + 15 tRNA(Lys) + 6 tRNA(Met) + 6 tRNA(Phe) + 7 tRNA(Pro) + 8 tRNA(Ser) + 6 tRNA(Thr) + 14 tRNA(Val) + 2 tRNA(Asp) + 11 tRNA (Glu) + PAS_chr1-4_0491_peptide  (cytoplasm)

17881. r_PAS_chr1-4_0493_peptide_translation
   1786 H2O + 893 ATP + 893 GTP + 5 L-Tyrosyl-tRNA(Tyr) + 31 L-Alanyl-tRNA(Ala) + 28 L-Arginyl-tRNA(Arg) + 21 L-Asparaginyl-tRNA(Asn) + 2 L-Cysteinyl-tRNA(Cys) + 10 L-Glutaminyl-tRNA(Gln) + 23 Glycyl-tRNA(Gly) + 6 L-Histidyl-tRNA(His) + 18 L-Isoleucyl-tRNA(Ile) + 26 L-Leucyl-tRNA(Leu) + 72 L-Lysine-tRNA (Lys) + 9 L-Methionyl-tRNA (Met) + 18 L-Phenylalanyl-tRNA(Phe) + 15 L-Prolyl-tRNA(Pro) + 35 L-Seryl-tRNA(Ser) + 16 L-Threonyl-tRNA(Thr) + 2 L-Tryptophanyl-tRNA(Trp) + 30 L-Valyl-tRNA(Val) + 28 L-Aspartyl-tRNA(Asp) + 51 L-Glutamyl-tRNA(Glu) → 1786 H+ + 1786 Phosphate + 893 ADP + 893 GDP + 5 tRNA(Tyr) + 31 tRNA(Ala) + 28 tRNA(Arg) + 21 tRNA(Asn) + 2 tRNA(Cys) + 10 tRNA(Gln) + 23 tRNA(Gly) + 6 tRNA(His) + 18 tRNA(Ile) + 26 tRNA(Leu) + 72 tRNA(Lys) + 9 tRNA(Met) + 18 tRNA(Phe) + 15 tRNA(Pro) + 35 tRNA(Ser) + 16 tRNA(Thr) + 2 tRNA(Trp) + 30 tRNA(Val) + 28 tRNA(Asp) + 51 tRNA (Glu) + PAS_chr1-4_0493_peptide  (cytoplasm)

17882. r_PAS_chr1-4_0504_peptide_translation
   230 H2O + 115 ATP + 115 GTP + 3 L-Tyrosyl-tRNA(Tyr) + 3 L-Alanyl-tRNA(Ala) + 8 L-Arginyl-tRNA(Arg) + 3 L-Asparaginyl-tRNA(Asn) + 4 L-Cysteinyl-tRNA(Cys) + 3 L-Glutaminyl-tRNA(Gln) + 5 Glycyl-tRNA(Gly) + 4 L-Histidyl-tRNA(His) + 3 L-Isoleucyl-tRNA(Ile) + 2 L-Leucyl-tRNA(Leu) + 3 L-Lysine-tRNA (Lys) + 2 L-Methionyl-tRNA (Met) + 3 L-Phenylalanyl-tRNA(Phe) + L-Prolyl-tRNA(Pro) + 4 L-Seryl-tRNA(Ser) + L-Tryptophanyl-tRNA(Trp) + 2 L-Valyl-tRNA(Val) + L-Aspartyl-tRNA(Asp) + 2 L-Glutamyl-tRNA(Glu) → 230 H+ + 230 Phosphate + 115 ADP + 115 GDP + 3 tRNA(Tyr) + 3 tRNA(Ala) + 8 tRNA(Arg) + 3 tRNA(Asn) + 4 tRNA(Cys) + 3 tRNA(Gln) + 5 tRNA(Gly) + 4 tRNA(His) + 3 tRNA(Ile) + 2 tRNA(Leu) + 3 tRNA(Lys) + 2 tRNA(Met) + 3 tRNA(Phe) + tRNA(Pro) + 4 tRNA(Ser) + tRNA(Trp) + 2 tRNA(Val) + tRNA(Asp) + 2 tRNA (Glu) + PAS_chr1-4_0504_peptide  (cytoplasm)

17883. r_PAS_chr1-4_0507_peptide_translation
   1738 H2O + 869 ATP + 869 GTP + 20 L-Tyrosyl-tRNA(Tyr) + 20 L-Alanyl-tRNA(Ala) + 30 L-Arginyl-tRNA(Arg) + 21 L-Asparaginyl-tRNA(Asn) + 7 L-Cysteinyl-tRNA(Cys) + 20 L-Glutaminyl-tRNA(Gln) + 18 Glycyl-tRNA(Gly) + 14 L-Histidyl-tRNA(His) + 20 L-Isoleucyl-tRNA(Ile) + 39 L-Leucyl-tRNA(Leu) + 30 L-Lysine-tRNA (Lys) + 8 L-Methionyl-tRNA (Met) + 18 L-Phenylalanyl-tRNA(Phe) + 17 L-Prolyl-tRNA(Pro) + 43 L-Seryl-tRNA(Ser) + 20 L-Threonyl-tRNA(Thr) + L-Tryptophanyl-tRNA(Trp) + 20 L-Valyl-tRNA(Val) + 27 L-Aspartyl-tRNA(Asp) + 41 L-Glutamyl-tRNA(Glu) → 1738 H+ + 1738 Phosphate + 869 ADP + 869 GDP + 20 tRNA(Tyr) + 20 tRNA(Ala) + 30 tRNA(Arg) + 21 tRNA(Asn) + 7 tRNA(Cys) + 20 tRNA(Gln) + 18 tRNA(Gly) + 14 tRNA(His) + 20 tRNA(Ile) + 39 tRNA(Leu) + 30 tRNA(Lys) + 8 tRNA(Met) + 18 tRNA(Phe) + 17 tRNA(Pro) + 43 tRNA(Ser) + 20 tRNA(Thr) + tRNA(Trp) + 20 tRNA(Val) + 27 tRNA(Asp) + 41 tRNA (Glu) + PAS_chr1-4_0507_peptide  (cytoplasm)

17884. r_PAS_chr1-4_0521_peptide_translation
   2742 H2O + 1371 ATP + 1371 GTP + 18 L-Tyrosyl-tRNA(Tyr) + 28 L-Alanyl-tRNA(Ala) + 39 L-Arginyl-tRNA(Arg) + 30 L-Asparaginyl-tRNA(Asn) + L-Cysteinyl-tRNA(Cys) + 28 L-Glutaminyl-tRNA(Gln) + 36 Glycyl-tRNA(Gly) + 13 L-Histidyl-tRNA(His) + 32 L-Isoleucyl-tRNA(Ile) + 55 L-Leucyl-tRNA(Leu) + 69 L-Lysine-tRNA (Lys) + 19 L-Methionyl-tRNA (Met) + 26 L-Phenylalanyl-tRNA(Phe) + 33 L-Prolyl-tRNA(Pro) + 56 L-Seryl-tRNA(Ser) + 23 L-Threonyl-tRNA(Thr) + 3 L-Tryptophanyl-tRNA(Trp) + 33 L-Valyl-tRNA(Val) + 62 L-Aspartyl-tRNA(Asp) + 81 L-Glutamyl-tRNA(Glu) → 2742 H+ + 2742 Phosphate + 1371 ADP + 1371 GDP + 18 tRNA(Tyr) + 28 tRNA(Ala) + 39 tRNA(Arg) + 30 tRNA(Asn) + tRNA(Cys) + 28 tRNA(Gln) + 36 tRNA(Gly) + 13 tRNA(His) + 32 tRNA(Ile) + 55 tRNA(Leu) + 69 tRNA(Lys) + 19 tRNA(Met) + 26 tRNA(Phe) + 33 tRNA(Pro) + 56 tRNA(Ser) + 23 tRNA(Thr) + 3 tRNA(Trp) + 33 tRNA(Val) + 62 tRNA(Asp) + 81 tRNA (Glu) + PAS_chr1-4_0521_peptide  (cytoplasm)

17885. r_PAS_chr1-4_0539_peptide_translation
   1278 H2O + 639 ATP + 639 GTP + 9 L-Tyrosyl-tRNA(Tyr) + 16 L-Alanyl-tRNA(Ala) + 19 L-Arginyl-tRNA(Arg) + 14 L-Asparaginyl-tRNA(Asn) + 12 L-Glutaminyl-tRNA(Gln) + 15 Glycyl-tRNA(Gly) + 6 L-Histidyl-tRNA(His) + 12 L-Isoleucyl-tRNA(Ile) + 29 L-Leucyl-tRNA(Leu) + 48 L-Lysine-tRNA (Lys) + 5 L-Methionyl-tRNA (Met) + 11 L-Phenylalanyl-tRNA(Phe) + 7 L-Prolyl-tRNA(Pro) + 27 L-Seryl-tRNA(Ser) + 12 L-Threonyl-tRNA(Thr) + 2 L-Tryptophanyl-tRNA(Trp) + 12 L-Valyl-tRNA(Val) + 29 L-Aspartyl-tRNA(Asp) + 34 L-Glutamyl-tRNA(Glu) → 1278 H+ + 1278 Phosphate + 639 ADP + 639 GDP + 9 tRNA(Tyr) + 16 tRNA(Ala) + 19 tRNA(Arg) + 14 tRNA(Asn) + 12 tRNA(Gln) + 15 tRNA(Gly) + 6 tRNA(His) + 12 tRNA(Ile) + 29 tRNA(Leu) + 48 tRNA(Lys) + 5 tRNA(Met) + 11 tRNA(Phe) + 7 tRNA(Pro) + 27 tRNA(Ser) + 12 tRNA(Thr) + 2 tRNA(Trp) + 12 tRNA(Val) + 29 tRNA(Asp) + 34 tRNA (Glu) + PAS_chr1-4_0539_peptide  (cytoplasm)

17886. r_PAS_chr1-4_0567_peptide_translation
   1066 H2O + 533 ATP + 533 GTP + 13 L-Tyrosyl-tRNA(Tyr) + 20 L-Alanyl-tRNA(Ala) + 15 L-Arginyl-tRNA(Arg) + 11 L-Asparaginyl-tRNA(Asn) + 2 L-Cysteinyl-tRNA(Cys) + 11 L-Glutaminyl-tRNA(Gln) + 17 Glycyl-tRNA(Gly) + 7 L-Histidyl-tRNA(His) + 18 L-Isoleucyl-tRNA(Ile) + 25 L-Leucyl-tRNA(Leu) + 15 L-Lysine-tRNA (Lys) + 7 L-Methionyl-tRNA (Met) + 6 L-Phenylalanyl-tRNA(Phe) + 11 L-Prolyl-tRNA(Pro) + 22 L-Seryl-tRNA(Ser) + 11 L-Threonyl-tRNA(Thr) + 3 L-Tryptophanyl-tRNA(Trp) + 17 L-Valyl-tRNA(Val) + 20 L-Aspartyl-tRNA(Asp) + 15 L-Glutamyl-tRNA(Glu) → 1066 H+ + 1066 Phosphate + 533 ADP + 533 GDP + 13 tRNA(Tyr) + 20 tRNA(Ala) + 15 tRNA(Arg) + 11 tRNA(Asn) + 2 tRNA(Cys) + 11 tRNA(Gln) + 17 tRNA(Gly) + 7 tRNA(His) + 18 tRNA(Ile) + 25 tRNA(Leu) + 15 tRNA(Lys) + 7 tRNA(Met) + 6 tRNA(Phe) + 11 tRNA(Pro) + 22 tRNA(Ser) + 11 tRNA(Thr) + 3 tRNA(Trp) + 17 tRNA(Val) + 20 tRNA(Asp) + 15 tRNA (Glu) + PAS_chr1-4_0567_peptide  (cytoplasm)